Vitamin B6 metabolism in Corynebacterium diphtheriae (strain HC02)
Subsystem of Path2Models BMID000000141571, a genome-scale metabolic model of Corynebacterium diphtheriae (strain HC02). It holds 16 reactions and 9 genes.
The model assigns no subsystems; reactions are grouped by the KEGG pathway of their KEGG reaction, so a group may be only a fragment of its pathway. Arrows are two-way because the pipeline did not curate directions.

- H(+) + pyridoxamine 5'-phosphate(1-) + ADP <=> ATP + pyridoxaminium(1+) in the intracellular. ATP:pyridoxal 5'-phosphotransferase (EC 2.7.1.35), encoded by CDHC02_1585 or MetaCyc_GI5N_1625_MONOMER.
- H2O + pyridoxamine 5'-phosphate(1-) <=> pyridoxaminium(1+) + phosphate in the intracellular. pyridoxamine-5'-phosphate phosphohydrolase (EC 3.1.3.74), encoded by CDHC02_1585.
- H(+) + pyridoxine 5'-phosphate(2-) + ADP <=> ATP + pyridoxine in the intracellular. ATP:pyridoxine 5'-phosphotransferase (EC 2.7.1.-, 2.7.1.35), encoded by CDHC02_1585.
- H2O + pyridoxine 5'-phosphate(2-) <=> pyridoxine + phosphate in the intracellular. pyridoxine-5'-phosphate phosphohydrolase (EC 3.1.3.74), encoded by CDHC02_1585.
- 2 H(+) + (2S)-2-amino-3-oxo-4-(phosphonatooxy)butanoate <=> 3-ammonio-2-oxopropyl phosphate(1-) + CO(2) in the intracellular. R07406 (EC 1.1.1.262), no gene assigned.
- H(+) + 2 H2O + pyridoxine 5'-phosphate(2-) + phosphate <=> 3-ammonio-2-oxopropyl phosphate(1-) + 1-deoxy-D-xylulose 5-phosphate(2-) in the intracellular. pyridoxine 5'-phosphate synthase (EC 2.6.99.2), no gene assigned.
- dioxygen + pyridoxine 5'-phosphate(2-) <=> pyridoxal 5'-phosphate + hydrogen peroxide in the intracellular. Pyridoxine 5-phosphate:oxygen oxidoreductase (EC 1.4.3.5), no gene assigned.
- H(+) + pyridoxal 5'-phosphate + 3 H2O + L-glutamate + phosphate <=> D-ribulose 5-phosphate(2-) + L-glutamine zwitterion + D-glyceraldehyde 3-phosphate in the intracellular. Pyridoxal 5-phosphate synthase (EC 4.3.3.6), encoded by CDHC02_0188 or CDHC02_0187.
- H(+) + pyridoxal 5'-phosphate + ADP <=> ATP + pyridoxal in the intracellular. ATP:pyridoxal 5'-phosphotransferase (EC 2.7.1.35), encoded by CDHC02_1585.
- pyridoxal + phosphate <=> pyridoxal 5'-phosphate + H2O in the intracellular. pyridoxal-5'-phosphate phosphohydrolase (EC 3.1.3.74), encoded by CDHC02_1585.
- H2O + pyridoxamine 5'-phosphate(1-) + dioxygen <=> NH4(+) + pyridoxal 5'-phosphate + hydrogen peroxide in the intracellular. Pyridoxamine-5'-phosphate:oxygen oxidoreductase (deaminating) (EC 1.4.3.5), no gene assigned.
- H2O + 4-(phosphonooxy)-L-threonine <=> 4-hydroxy-L-threonine + phosphate in the intracellular. O-Phospho-4-hydroxy-L-threonine phospho-lyase (adding water) (EC 4.2.3.1), encoded by CDHC02_1536.
- 2-oxoglutarate + 4-(phosphonooxy)-L-threonine <=> (R)-3-hydroxy-2-oxo-4-(phosphonatoooxy)butanoate + L-glutamate in the intracellular. O-Phospho-4-hydroxy-L-threonine:2-oxoglutarate aminotransferase (EC 2.6.1.52), encoded by CDHC02_0722 or MetaCyc_GI5N_742_MONOMER.
- H(+) + NADH(2-) + (R)-3-hydroxy-2-oxo-4-(phosphonatoooxy)butanoate <=> 4-O-phosphonato-D-erythronate(3-) + NAD(+) in the intracellular. 4-phospho-D-erythronate:NAD+ 2-oxidoreductase (EC 1.1.1.290), encoded by MetaCyc_GI5N_1036_MONOMER.
- H2O + D-erythrose 4-phosphate(2-) + NAD(+) <=> 2 H(+) + NADH(2-) + 4-O-phosphonato-D-erythronate(3-) in the intracellular. D-erythrose 4-phosphate:NAD+ oxidoreductase (EC 1.2.1.72), encoded by MetaCyc_GI5N_1248_MONOMER.
- 2 H(+) + NADH(2-) + (2S)-2-amino-3-oxo-4-(phosphonatooxy)butanoate <=> 4-(phosphonooxy)-L-threonine + NAD(+) in the intracellular. NAD-dependent threonine 4-phosphate dehydrogenase (EC 1.1.1.262), no gene assigned.